One subsystem of . (ModelSEED/MicrobiomeNotebooks), a genome-scale metabolic model of Bacteroides eggerthii DSM 20697: 19 reactions and 19 genes.
The model file names no subsystems; reactions are grouped by the subsystem or pathway that their identifiers have in BiGG, VMH, KEGG or MetaCyc, so a group may be only a fragment of its pathway.

reaction | equation | compartment | EC | gene rule | PMID
ATP:shikimate 3-phosphotransferase | ATP + Shikimate → ADP + H+ + 3-phosphoshikimate | cytosol | 2.7.1.71 | LKAJBD_03525 | -
Phosphoenolpyruvate:3-phosphoshikimate 5-O-(1-carboxyvinyl)-transferase | Phosphoenolpyruvate + 3-phosphoshikimate ⇌ Phosphate + 5-O--1-Carboxyvinyl-3-phosphoshikimate | cytosol | 2.5.1.19 | LKAJBD_05780 | -
5-O-(1-Carboxyvinyl)-3-phosphoshikimate phosphate-lyase (chorismate-forming) | 5-O--1-Carboxyvinyl-3-phosphoshikimate → Phosphate + Chorismate | cytosol | 4.2.3.5 | LKAJBD_17365 | -
Chorismate pyruvate-lyase (amino-accepting) | L-Glutamine + Chorismate → Pyruvate + L-Glutamate + H+ + Anthranilate | cytosol | 4.1.3.27 | LKAJBD_10655 and LKAJBD_10660 | -
N-(5-Phospho-D-ribosyl)anthranilate:pyrophosphate phosphoribosyl-transferase | Anthranilate + PRPP → PPi + H+ + N-5-phosphoribosyl-anthranilate | cytosol | 2.4.2.18 | LKAJBD_10650 | -
N-(5-Phospho-beta-D-ribosyl)anthranilate ketol-isomerase | N-5-phosphoribosyl-anthranilate ⇌ 1-(2-carboxyphenylamino)-1-deoxyribulose 5-phosphate | cytosol | 5.3.1.24 | LKAJBD_10640 | -
1-(2-Carboxyphenylamino)-1-deoxy-D-ribulose-5-phosphate carboxy-lyase(cyclizing) | H+ + 1-(2-carboxyphenylamino)-1-deoxyribulose 5-phosphate → H2O + CO2 + Indoleglycerol phosphate | cytosol | 4.1.1.48 | LKAJBD_10645 | -
(1S,2R)-1-C-(indol-3-yl)glycerol 3-phosphate D-glyceraldehyde-3-phosphate-lyase | Indoleglycerol phosphate ⇌ Glyceraldehyde3-phosphate + indol | cytosol | 4.1.2.8, 4.2.1.20 | LKAJBD_10665 and LKAJBD_10635 | -
L-serine hydro-lyase (adding indole; L-tryptophan-forming) | L-Serine + indol → H2O + L-Tryptophan | cytosol | 4.2.1.122, 4.2.1.20 | LKAJBD_10665 and LKAJBD_10635 | -
Chorismate pyruvatemutase | Chorismate → Prephenate | cytosol | 5.4.99.5 | LKAJBD_00325 or LKAJBD_00335 | -
Prephenate:NAD+ oxidoreductase(decarboxylating) | NAD + Prephenate → NADH + CO2 + p-hydroxyphenylpyruvate | cytosol | 1.3.1.12 | LKAJBD_00340 or LKAJBD_05780 | -
Prephenate:NADP+ oxidoreductase(decarboxylating) | NADP + Prephenate → NADPH + CO2 + p-hydroxyphenylpyruvate | cytosol | 1.3.1.13 | LKAJBD_00340 | -
prephenate hydro-lyase (decarboxylating; phenylpyruvate-forming) | H+ + Prephenate → H2O + CO2 + Phenylpyruvate | cytosol | 4.2.1.51, 4.2.1.91 | LKAJBD_00325 or LKAJBD_00335 | -
L-arogenate:2-oxoglutarate aminotransferase | Oxaloacetate + Pretyrosine ⇌ L-Aspartate + Prephenate | cytosol | 2.6.1.57, 2.6.1.78 | LKAJBD_00330 | -
chorismate pyruvate-lyase (amino-accepting; anthranilate-forming) | NH3 + Chorismate → H2O + Pyruvate + H+ + Anthranilate | cytosol | 4.1.3.27 | LKAJBD_10655 and LKAJBD_10660 | -
Shikimate:NADP+ 3-oxidoreductase | NADP + Shikimate ⇌ NADPH + H+ + 3-Dehydroshikimate | cytosol | 1.1.1.25, 1.1.1.282 | LKAJBD_06440 or LKAJBD_02160 or LKAJBD_06440 | -
Phosphoenolpyruvate:D-erythrose-4-phosphate C-(1-carboxyvinyl)transferase (phosphate hydrolysing, 2-carboxy-2-oxoethyl-forming) | H2O + Phosphoenolpyruvate + D-Erythrose4-phosphate → Phosphate + DAHP | cytosol | 2.5.1.54, 4.1.2.15 | LKAJBD_00335 | -
2-Dehydro-3-deoxy-D-arabino-heptonate 7-phosphate phosphate-lyase (cyclyzing) | DAHP → Phosphate + 5-Dehydroquinate | cytosol | 4.2.3.4 | LKAJBD_04190 or LKAJBD_05820 | -
3-Dehydroquinate hydro-lyase | 5-Dehydroquinate → H2O + 3-Dehydroshikimate | cytosol | 4.2.1.10 | LKAJBD_02110 | -

Genes: LKAJBD_10665, LKAJBD_10635, LKAJBD_03525, LKAJBD_00340, LKAJBD_05780, LKAJBD_04190, LKAJBD_05820, LKAJBD_10655, LKAJBD_10660, LKAJBD_00325, LKAJBD_00335, LKAJBD_06440, LKAJBD_02160, LKAJBD_17365, LKAJBD_00330, LKAJBD_10640, LKAJBD_10650, LKAJBD_02110, LKAJBD_10645

Subsystem: Phenylalanine, tyrosine and tryptophan biosynthesis